AGORA2 Bifidobacterium stercoris DSM 24849: Pentose and glucuronate interconversions
Organism: Bifidobacterium stercoris DSM 24849
5 reactions and 6 genes.

1. L-arabinose isomerase (ARAI), EC 5.3.1.4
   L-arabinose <=> L-Ribulose  (cytosol)
   Genes: g.239977.CDS.1088
   MetaNetX MNXR5440

2. lacaldehyde reductase (R-propane-1,2-diol forming) (LCARR), EC 1.1.1.77
   proton + (R)-lactaldehyde + Nicotinamide adenine dinucleotide - reduced <=> (R)-propane-1,2-diol + Nicotinamide adenine dinucleotide  (cytosol)
   Genes: g.239977.CDS.1343
   MetaNetX MNXR30684

3. L-ribulose-phosphate 4-epimerase (RBP4E), EC 5.1.3.4
   L-Ribulose 5-phosphate <=> D-xylulose 5-phosphate(2-)  (cytosol)
   Genes: g.239977.CDS.1177
   MetaNetX MNXR4588

4. Rhamnulose-1-phosphate aldolase (xylulose-1-phosphate) (RMPA2), EC 4.1.2.19
   L-Xylulose 1-phosphate => Dihydroxyacetone phosphate + glycolaldehyde  (cytosol)
   Genes: g.239977.CDS.243
   MetaNetX MNXR55400

5. xylose isomerase (XYLI1), EC 5.3.1.5
   aldehydo-D-xylose <=> D-xylulose  (cytosol)
   Genes: g.239977.CDS.1362 or g.239977.CDS.1002
   MetaNetX MNXR93714

Genes: g.239977.CDS.1088, g.239977.CDS.1343, g.239977.CDS.1177, g.239977.CDS.243, g.239977.CDS.1362, g.239977.CDS.1002